AA3 (Toepfer-Lab/C7-maize-syncom), a genome-scale metabolic model of an organism or community that the file does not name: subsystems with one or two reactions
The model file names no subsystems; reactions are grouped by the subsystem or pathway that their identifiers have in BiGG, VMH, KEGG or MetaCyc, so a group may be only a fragment of its pathway.

- 2-Dehydropantoate ⇌ 3-Methyl-2-oxobutanoate + Formaldehyde in the cytosol. 2-dehydropantoate formaldehyde-lyase (3-methyl-2-oxobutanoate-forming) (EC 2.1.2.11, 4.1.2.12), no gene assigned.
- H+ + N-Pantothenoylcysteine ⇌ CO2 + Pantetheine in the cytosol. PNCDC_1, no gene assigned.
Subsystem: Pantothenate and CoA biosynthesis

- CoA + 3-Oxoadipyl-CoA → Acetyl-CoA + Succinyl-CoA in the cytosol. 3-oxoadipyl-CoA thiolase (EC 2.3.1.16, 2.3.1.174), encoded by WP_079237087.1.
Subsystem: Benzoate degradation

- 4-Aminobutanal + H2O + NADP+ ⇌ 4-Aminobutanoate + 2 H+ + NADPH in the cytosol. 4-Aminobutyraldehyde:NAD+ oxidoreductase (EC 1.2.1.3), encoded by WP_079236138.1 or WP_079237569.1.
Subsystem: Urea cycle and metabolism of amino groups

- Trans 4 Hydroxy L proline ⇌ Cis 4 Hydroxy D proline in the cytosol. 4 hydroxyproline epimerase, no gene assigned.
Subsystem: Alternate Carbon and Nitrogen source, Hydroxy proline metabolism

- 4 Acetamidobutanoate + H2O → 4-Aminobutanoate + Acetate in the cytosol. 4 acetamidobutyrate deacetylase (EC 3.5.1.63), no gene assigned.
Subsystem: Other Amino Acid Metabolism

- N-Acetyl-D-glucosamine 6-phosphate ⇌ N-Acetyl-D-glucosamine 1-phosphate in the cytosol. Phosphoacetylglucosamine mutase (EC 5.4.2.3), encoded by WP_079237359.1.
Subsystem: Aminosugars metabolism

- Acyl carrier protein + H2O → Apoprotein + H+ + Pantetheine 4'-phosphate in the cytosol. [acyl-carrier-protein] phosphodiesterase (EC 3.1.4.14), encoded by WP_079238779.1.
- Adenosyl cobinamide + H2O ⇌ Adenosyl-cobyric acid + 1-Aminopropan-2-ol in the cytosol. MNXR85327 (EC 3.5.1.90), no gene assigned.
Subsystem: Vitamins & Cofactor Biosynthesis

- R Acetoin + CoA + NAD+ → Acetaldehyde + Acetyl-CoA + H+ + NADH in the cytosol. Acetoin dehydrogenase, encoded by WP_202818749.1.
Subsystem: Alternate Carbon, Butanediol Metabolism

- Acetyl phosphate + H2O → Acetate + H+ + Phosphate in the cytosol. Acylphosphatase (2) (EC 3.6.1.7), encoded by WP_079236668.1.
Subsystem: Pyruvate Met

- Adenosyl-cobyric acid + D-1-Aminopropan-2-ol O-phosphate + ATP → Adenosyl cobinamide phosphate + ADP + H+ + Phosphate in the cytosol. Adenosylcobinamide-phosphate synthase (EC 6.3.1.10), no gene assigned.
Subsystem: Vitamins and Cofactor Biosynthesis

- ADPglucose + H2O → AMP + D-Glucose 1-phosphate + 2 H+ in the cytosol. ADPglucose diphosphatase (EC 3.6.1.13, 3.6.1.21, 3.6.1.9), no gene assigned.
- H2O + 3'-Phosphoadenylyl sulfate → Adenosine 5'-phosphosulfate + Phosphate in the cytosol. 3'-Phospho-5'-adenylyl sulfate 3'-phosphohydrolase (EC 3.1.3.7), no gene assigned.
Subsystem: Nucleotides

- 2-Aminoethylphosphonate + Pyruvate → Phosphonoacetaldehyde + L-Alanine + H+ in the cytosol. 2 aminoethylphosphonate pyruvate transaminase (EC 2.6.1.37), encoded by WP_079237209.1.
- Phosphonoacetaldehyde + H2O → Acetaldehyde + Phosphate in the cytosol. Phosphonoacetaldehyde hydrolase (EC 3.11.1.1), encoded by WP_079237209.1.
Subsystem: aminophosphonate metabolism

- 5-amino-1-(5-phospho-D-ribosyl)imidazole + H2O → 4-Amino-5-hydroxymethyl-2-methylpyrimidine + Glycolaldehyde + 0.5 O2 + Phosphate in the cytosol. 4 amino 5 hydroxymethyl 2 methylpyrimidine synthetase, encoded by WP_202818735.1.
Subsystem: Coenzymes and prosthetic groups

- 5-amino-1-(5-phospho-D-ribosyl)imidazole + ATP + CO2 + H2O → 5-amino-1-(5-phospho-D-ribosyl)imidazole-4-carboxylate + ADP + 2 H+ + Phosphate in the cytosol. Phosphoribosylaminoimidazole carboxylase  ATP dependent, encoded by WP_079238962.1.
Subsystem: Purine metabolism (De novo)

- 5-amino-1-(5-phospho-D-ribosyl)imidazole + CO2 ⇌ 5-amino-1-(5-phospho-D-ribosyl)imidazole-4-carboxylate + H+ in the cytosol. Phosphoribosylaminoimidazole carboxylase (EC 4.1.1.21), encoded by WP_079238962.1 or WP_079239070.1 or (WP_079236467.1 and WP_079238962.1).
Subsystem: IMP Biosynthesis

- L-Aspartate + NAD+ → 2 H+ + Iminoaspartate + NADH in the cytosol. L-aspartate oxidase (EC 1.4.1.21), encoded by WP_079236665.1.
- H+ + Nicotinate + 5-Phospho-alpha-D-ribose 1-diphosphate ⇌ Nicotinate D-ribonucleotide + Diphosphate in the cytosol. NAPRTase (rev) (EC 2.4.2.11), encoded by WP_079238461.1.
Subsystem: Nicotinate and nicotinamide metabolism

- Cellobiose + H2O → 2 D-Glucose in the periplasm. Beta glucosidase  periplasmic, no gene assigned.
Subsystem: Cell Envelope Biosynthesis, Cellulose Metabolism

- 2 Hydrogen peroxide → 2 H2O + O2 in the cytosol. Catalase (EC 1.11.1.21, 1.11.1.6), encoded by WP_079238116.1 or WP_079238280.1.
- 2 H+ + 2 Superoxide anion → Hydrogen peroxide + O2 in the cytosol. Superoxide dismutase (EC 1.15.1.1), encoded by WP_079236628.1.
Subsystem: ROS Detoxification

- Cellobiose [extracellular space] + 2 H+ [cytosol] + Phosphoenolpyruvate [cytosol] → Cellobiose 6 phosphate C12H21O14P [cytosol] + Pyruvate [cytosol]. CELLBpts_2, no gene assigned.
Subsystem: PEP-dependent transporter

- Carbon monoxide + Oxidized ferredoxin + H2O → CO2 + Reduced ferredoxin + 2 H+ in the cytosol. CO2FO, encoded by WP_158521952.1.
- H+ + NADPH + Succinyl-CoA ⇌ CoA + NADP+ + Succinic semialdehyde in the cytosol. Succinyl-coA reductase (NADPH) (EC 1.2.1.76), encoded by WP_079238966.1.
Subsystem: Oxidoreduction of electron transfer metabolites

- Carbon monoxide + 2 Oxidized ferredoxin + H2O ⇌ CO2 + 2 Reduced ferredoxin + 2 H+ in the cytosol. MNXR26399, no gene assigned.
Subsystem: Carbon metabolism

- Hydrogen cyanide + Thiosulfate → H+ + Sulfite + Thiocyanate in the cytosol. Cyanide sulfurtransferase (EC 2.8.1.1), encoded by WP_079235888.1 or WP_079236033.1.
Subsystem: Sulfite metabolism

- 2 H+ [cytosol] + Menaquinol 7 [cytosol] + 0.5 O2 [cytosol] → H2O [cytosol] + 2 H+ [extracellular space] + Menaquinone 7 [cytosol]. Menaquinol oxidase  71 protons, encoded by WP_079235741.1 or (WP_079235740.1 and WP_079235741.1).
- H+ + Menaquinone 7 + NADH → Menaquinol 7 + NAD+ in the cytosol. NADH dehydrogenase  Menaquinone 7  no proton, encoded by WP_079236077.1 or WP_079238362.1.
Subsystem: Membrane bioenergetics

- L-2,4-Diaminobutanoate + 2-Oxoglutarate + H+ ⇌ L-Aspartate 4-semialdehyde + L-Glutamate in the cytosol. DABA aminotransferase, encoded by WP_202818718.1.
Subsystem: Alternate Carbon and Nitrogen source, Ectoine Metabolism

- 2 H+ + 2 NADPH + 2 O2 + Phosphatidylethanolamine (dihexadecanoyl, n-C16:0) → 4 H2O + 2 NADP+ + Phosphatidylethanolamine (dihexadec-9enoyl, n-C16:1) in the cytosol. PE160 desaturase  pe C160  pe C161d9, no gene assigned.
- 2 H+ + 2 NADPH + 2 O2 + Phosphatidylglycerol (dihexadecanoyl, n-C16:0) → 4 H2O + 2 NADP+ + Phosphatidylglycerol (dihexadec-9-enoyl, n-C16:1) in the cytosol. PG160 desaturase  pg C160  pg C161d9, no gene assigned.
Subsystem: Fatty acid biosynthesis

- Dihydroneopterin → 2 Amino 4 hydroxy 6 hydroxymethyl 7 8 dihydropteridine + Glycolaldehyde in the cytosol. Dihydroneopterin aldolase, encoded by WP_079237731.1.
Subsystem: Folate biosynthesis

- 5,6-dihydrouracil + H2O → N-Carbamoyl-beta-alanine + H+ in the cytosol. Dihydropyrimidinase (5,6-dihydrouracil) (EC 3.5.2.2), encoded by WP_079238613.1.
- 5,6-dihydrouracil + NADP+ ⇌ H+ + NADPH + Uracil in the cytosol. Dihydrouracil dehydrogenase (NADP) (EC 1.3.1.2), no gene assigned.
Subsystem: Pyrimidine catabolism

- D-2,3-Diketo 4-deoxy-epi-inositol + H2O → 2-Deoxy-5-keto-D-gluconic acid + H+ in the cytosol. D-2,3-Diketo 4-deoxy-epi-inositol dehydratase (EC 3.7.1), encoded by WP_079238388.1 and WP_079239199.1.
- CoA + Malonate semialdehyde + NAD+ → Acetyl-CoA + CO2 + NADH in the cytosol. Methylmalonate-semialdehyde dehydrogenase (malonic semialdehyde) (EC 1.2.1.18, 1.2.1.27), encoded by WP_099051944.1.
Subsystem: Inositol Metabolism

- FADH2 + Menaquinone 7 → FAD + Menaquinol 7 in the cytosol. FADH2 dehydrogenase (menaquinone 7 as acceptor), encoded by WP_079238362.1.
- L-Malate + Menaquinone 7 → Menaquinol 7 + Oxaloacetate in the cytosol. Malate dehydrogenase (menaquinone 7 as acceptor), encoded by WP_193435397.1.
Subsystem: Energy Production and Conversion

- 2 Reduced ferredoxin + H+ + NADP+ ⇌ 2 Oxidized ferredoxin + NADPH in the cytosol. Ferredoxin---NADP+ reductase (EC 1.18.1.2), no gene assigned.
Subsystem: Photosynthesis

- Farnesyl diphosphate + Isopentenyl diphosphate → Geranylgeranyl diphosphate + Diphosphate in the cytosol. Farnesyltranstransferase (EC 2.5.1.29), encoded by WP_079238828.1.
- Acetoacetyl-CoA + Acetyl-CoA + H2O → CoA + H+ + Hydroxymethylglutaryl CoA in the cytosol. Hydroxymethylglutaryl CoA synthase (EC 2.3.3.10), encoded by WP_079236956.1.
Subsystem: Cholesterol metabolism

- D-Gluconate [periplasm] + Ubiquinone-8 [cytosol] ⇌ 2-Dehydro-D-gluconate [periplasm] + Ubiquinol-8 [cytosol]. Gluconate 2 dehydrogenase  periplasm, encoded by WP_079237552.1.
Subsystem: Glycolysis

- D-Galacturonate + H2O + NAD+ ⇌ D-Galactarate + 2 H+ + NADH in the cytosol. Galacturonate dehydrogenase, encoded by WP_079238091.1.
- D-Glucuronate + H2O + NAD+ ⇌ D-Glucarate + 2 H+ + NADH in the cytosol. Glucoronate dehydrogenase, encoded by WP_079238091.1.
Subsystem: Alternate Carbon, Ascorbate and Aldarate Metabolism

- Glycine + H+ + Lipoylprotein S2X → S Aminomethyldihydrolipoylprotein CH6NS2X + CO2 in the cytosol. Glycine-cleavage complex (EC 1.4.4.2), encoded by WP_079238418.1.
Subsystem: Glycine, serine and threonine metabolism

- S Aminomethyldihydrolipoylprotein CH6NS2X + 5,6,7,8-Tetrahydrofolate → Dihydrolipolprotein H2S2X + 5,10-Methylenetetrahydrofolate + Ammonium in the cytosol. Glycine cleavage complex (EC 2.1.2.10), encoded by WP_079238416.1 or WP_079238417.1.
- Reduced ferredoxin + 3 H+ + 5,10-Methylenetetrahydrofolate → 5-Methyltetrahydrofolate + Oxidized ferredoxin in the cytosol. MRF, no gene assigned.
Subsystem: One carbon pool by folate

- Adenosyl cobinamide + GTP ⇌ Adenosyl cobinamide phosphate + GDP + H+ in the cytosol. GDOCBIK, no gene assigned.
Subsystem: Vitamin B12 and protoheme metabolism

- Geranylgeranyl diphosphate + Isopentenyl diphosphate → All trans Pentaprenyl diphosphate + Diphosphate in the cytosol. Geranylgeranyltranstransferase (EC 2.5.1.81), no gene assigned.
- Isopentenyl diphosphate + All trans Pentaprenyl diphosphate → All trans Hexaprenyl diphosphate + Diphosphate in the cytosol. Trans pentaprenyltranstransferase (EC 2.5.1.-), no gene assigned.
Subsystem: Terpenoid backbone biosynthesis

- Beta-1,3/1,4-glucan (Barley, n=4, Glc beta1->3,4 Glc) + 3 H2O → 4 D-Glucose in the cytosol. Glucan hydrolysis by beta-1,4- and beta-1,3 glucosidase, encoded by WP_079239189.1 or WP_202818777.1.
- Beta-1,3/1,4-glucan (Barley, n=6, Glc beta1->3,4 Glc) + 5 H2O → 6 D-Glucose in the cytosol. Glucan hydrolysis by beta-1,4- and beta-1,3 glucosidase, encoded by WP_079239189.1 or WP_202818777.1.
Subsystem: Glucan Metabolism

- Glyoxylate + H+ + NADH + Ammonium → Glycine + H2O + NAD+ in the cytosol. Gylcine dehydrogenase (deamidating), encoded by WP_079236720.1.
Subsystem: Photorespiration/Glyoxylate Degredation

- (R)-S-Lactoylglutathione ⇌ Reduced glutathione + Methylglyoxal in the cytosol. Glyoxalase I; Ni-dependent (EC 4.4.1.5), no gene assigned.
- D-Fructose 6-phosphate + Phosphate → Acetyl phosphate + D-Erythrose 4-phosphate + H2O in the cytosol. Phosphoketolase (fructose-6-phosphate utilizing), encoded by WP_079238877.1.
Subsystem: Calvin cycle/Pentose phosphate pathway

- 2 Reduced glutathione + Hydrogen peroxide → Oxidized glutathione + 2 H2O in the cytosol. Glutathione peridoxase (EC 1.11.1.9), encoded by WP_079235786.1 or WP_079237357.1.
Subsystem: Glutathione metabolism

- All trans Hexaprenyl diphosphate + Isopentenyl diphosphate → All-trans-Heptaprenyl diphosphate + Diphosphate in the cytosol. Trans-hexaprenyltranstransferase (EC 2.5.1.-), encoded by WP_079236595.1.
Subsystem: Teichoic acid biosynthesis

- Hydrogen [cytosol] + 2 H+ [cytosol] + Menaquinone 8 [cytosol] → 2 H+ [extracellular space] + Menaquinol 8 [cytosol]. Hydrogenase (menaquinone8: 2 protons), no gene assigned.
Subsystem: Energy Metabolism

- (S)-2-Aceto-2-hydroxybutanoate → (R)-3-Hydroxy-3-methyl-2-oxopentanoate in the cytosol. Ketol-acid reductoisomerase, encoded by WP_079236387.1.
- (R)-3-Hydroxy-3-methyl-2-oxopentanoate + H+ + NADPH → (R)-2,3-Dihydroxy-3-methylpentanoate + NADP+ in the cytosol. Ketol-acid reductoisomerase, (R)-2,3-Dihydroxy-3-methylpentanoate forming, encoded by WP_079236387.1.
Subsystem: Amino acid metabolism: Valine, Leucine and Isoleucine biosynthesis

- Acetyl-CoA + 20 H+ + 7 Malonyl CoA + 14 NADPH → 7 CO2 + 8 CoA + 6 H2O + Hexadecanoate (n-C16:0) + 14 NADP+ in the cytosol. B-ketoacyl synthetase (palmitate, n-C16:0) (EC 2.3.1.41, 2.3.1.85), encoded by (WP_079235781.1 and WP_079237000.1) or (WP_079235781.1 and WP_079237650.1) or (WP_079235781.1 and WP_079236335.1 and WP_079237650.1).
Subsystem: Fatty acid elongation

- H2O + Laminaribiose → 2 D-Glucose in the cytosol. Laminaribiase, encoded by WP_079239189.1 or WP_202818777.1.
Subsystem: Laminarine Metabolism

- D-Mannose ⇌ D-Glucose in the cytosol. Manose epimerase, no gene assigned.
Subsystem: Alternate Carbon

- 2-C-methyl-D-erythritol 4-phosphate + CTP + H+ → 4-(cytidine 5'-diphospho)-2-C-methyl-D-erythritol + Diphosphate in the cytosol. 2-C-methyl-D-erythritol 4-phosphate cytidylyltransferase, no gene assigned.
Subsystem: Cofactor and Prosthetic Group Biosynthesis, Terpenoid backbone biosynthesis

- L-Methionine ⇌ D-Methionine in the cytosol. METRR, no gene assigned.
Subsystem: Cysteine and methionine metabolism

- D-Glucose 6-phosphate → 1D-myo-Inositol 1-phosphate in the cytosol. Myo Inositol 1 phosphate synthase (EC 5.5.1.4), no gene assigned.
Subsystem: Inositol phosphate metabolism

- L-Carnosine + H2O → Beta-Alanine + L-Histidine in the cytosol. Nalpha-(beta-alanyl)-L-histidine hydrolase IR, encoded by WP_079235728.1.
Subsystem: beta-Alanine metabolism

- H+ + Ammonia ⇌ Ammonium in the cytosol. Ammomnium proton dissociation, spontaneous (no gene).
Subsystem: Other

- Nitrate [extracellular space] ⇌ Nitrate [cytosol]. Nitrate transport, extracellular, encoded by WP_079238697.1.
Subsystem: NO3 transport

- ATP + H2O → ADP + H+ + Phosphate in the cytosol. Nucleoside-triphosphatase (ATP) (EC 3.6.1.15, 3.6.1.3, 3.6.1.5, 3.6.1.8, 3.6.3.1, 3.6.3.10, 3.6.3.11, 3.6.3.12, 3.6.3.14, 3.6.3.15, 3.6.3.16, 3.6.3.17, 3.6.3.18, 3.6.3.19, 3.6.3.2, 3.6.3.20, 3.6.3.21, 3.6.3.22, 3.6.3.23, 3.6.3.24, 3.6.3.25, 3.6.3.26, 3.6.3.27, 3.6.3.28, 3.6.3.29, 3.6.3.3, 3.6.3.30, 3.6.3.31, 3.6.3.32, 3.6.3.33, 3.6.3.34, 3.6.3.35, 3.6.3.36, 3.6.3.37, 3.6.3.38, 3.6.3.39, 3.6.3.4, 3.6.3.40, 3.6.3.41, 3.6.3.42, 3.6.3.43, 3.6.3.44, 3.6.3.46, 3.6.3.47, 3.6.3.48, 3.6.3.49, 3.6.3.5, 3.6.3.50, 3.6.3.51, 3.6.3.52, 3.6.3.53, 3.6.3.54, 3.6.3.6, 3.6.3.7, 3.6.3.8, 3.6.3.9, 3.6.4.1, 3.6.4.10, 3.6.4.11, 3.6.4.12, 3.6.4.13, 3.6.4.2, 3.6.4.3, 3.6.4.4, 3.6.4.5, 3.6.4.6, 3.6.4.7, 3.6.4.8, 3.6.4.9), encoded by WP_079236297.1 or WP_079238039.1.
- ATP + H2O → ADP + H+ + Phosphate in the cytosol. ATP maintenance requirement (EC 3.6.1.15, 3.6.1.3, 3.6.1.5), no gene assigned.
Subsystem: Biomass and maintenance functions

- All-trans-Heptaprenyl diphosphate + Isopentenyl diphosphate → All-trans-Octaprenyl diphosphate + Diphosphate in the cytosol. R05611, no gene assigned.
Subsystem: Ubiquinone and other terpenoid-quinone biosynthesis

- H+ + Lipoamide + Pyruvate → S-Acetyldihydrolipoamide + CO2 in the cytosol. Pyruvate dehydrogenase (lipoamide) (EC 1.2.4.1), encoded by WP_079235785.1 and WP_079235865.1.
- S-Acetyldihydrolipoamide + CoA ⇌ Acetyl-CoA + Dihydrolipoamide in the cytosol. Pyruvate dehydrogenase (dihydrolipoamide) reversible (EC 2.3.1.12, 2.3.1.168), encoded by WP_079235865.1 or WP_079237929.1.
Subsystem: Gluconeogenesis

- Pyridoxamine + Pyruvate ⇌ L-Alanine + Pyridoxal in the cytosol. Pyridoxamine-pyruvic transaminase, no gene assigned.
- O2 + Pyridoxine → Hydrogen peroxide + Pyridoxal in the cytosol. Pyridoxine oxidase (EC 1.1.3.12, 1.4.3.5), encoded by WP_079236833.1 or WP_079237324.1.
Subsystem: Vitamin B6 metabolism

- H+ + L-Phenylalanine → CO2 + Phenethylamine in the cytosol. L-Phenylalanine carboxy-lyase (EC 4.1.1.28, 4.1.1.53), no gene assigned.
- H2O + O2 + Phenethylamine → Hydrogen peroxide + Ammonium + Phenylacetaldehyde in the cytosol. Phenethylamine oxidase (EC 1.4.3.21, 1.4.3.22, 1.4.3.4, 1.4.3.6), encoded by WP_079237620.1.
Subsystem: Phenylalanine metabolism

- L 1 Pyrroline 3 hydroxy 5 carboxylate + H2O + H+ ⇌ L 4 Hydroxyglutamate semialdehyde in the cytosol. PHCHGS, no gene assigned.
Subsystem: Glyoxylate Biosynthesis

- D-4'-Phosphopantothenate + ATP + L-Cysteine → N-((R)-4-Phosphopantothenoyl)-L-cysteine + AMP + H+ + Diphosphate in the cytosol. 4'-Phosphopantothenate:L-cysteine ligase (EC 6.3.2.5), encoded by WP_079238987.1.
Subsystem: CoA Biosynthesis

- Alpha-D-Ribose 5-phosphate + Uracil → H2O + Pseudouridine 5 phosphate in the cytosol. Pseudouridylate synthase, encoded by WP_079235707.1.
Subsystem: Translation

- 2 Hydrogen peroxide + Pyridoxamine → 2 H2O + Ammonium + 0.5 O2 + Pyridoxal in the cytosol. Pyridoxal oxidase (EC 1.4.3.5), encoded by WP_079236833.1 or WP_079237324.1.
Subsystem: Pyridoxine Metabolism

- Pyrroloquinoline-quinone + Quinate ⇌ 3-Dehydroquinate + Reduced pyrroloquinoline-quinone in the cytosol. Quinate dehydrogenase  pyrroloquinoline quinone (EC 1.1.5.8, 1.1.99.25), no gene assigned.
Subsystem: Phenylalanine, tyrosine and tryptophan biosynthesis

- L-Malate [cytosol] + Succinate [extracellular space] ⇌ L-Malate [extracellular space] + Succinate [cytosol]. SUCMALt, no gene assigned.
Subsystem: MAL transport

- 3 H2O + Hydrogen sulfide + 3 NADP+ ⇌ 5 H+ + 3 NADPH + Sulfite in the cytosol. Sulfite reductase  NADPH2 (EC 1.8.1.2), encoded by WP_079236952.1.
Subsystem: Phosphate and sulfur

- H2O + Thiamin → 4-Amino-5-hydroxymethyl-2-methylpyrimidine + 4-Methyl-5-(2-hydroxyethyl)-thiazole + H+ in the cytosol. Thiaminase (EC 3.5.99.2), no gene assigned.
Subsystem: Thiamine metabolism

- H2O + UDP-N-acetyl-D-glucosamine ⇌ N-Acetyl-D-mannosamine + H+ + UDP in the cytosol. UDP-N-acetyl-D-glucosamine 2-epimerase (Hydrolysis) (EC 3.2.1.183, 5.1.3.14, 5.1.3.7), no gene assigned.
Subsystem: Aminosugar metabolism

- Undecaprenyl-diphospho-N-acetylmuramoyl-L-alanyl-gamma-D-glutamyl-L-lysyl-D-alanyl-D-alanine + UDP-N-acetyl-D-glucosamine → H+ + Undecaprenyl-diphospho-N-acetylmuramoyl-(N-acetylglucosamine)-L-alanyl-gamma-D-glutamyl-L-lysyl-D-alanyl-D-alanine + UDP in the cytosol. UDP-N-acetylglucosamine-N-acetylmuramyl-(pentapeptide)pyrophosphoryl-undecaprenol N-acetylglucosamine transferase (EC 2.4.1.227), encoded by WP_079238837.1.
Subsystem: Peptidoglycan Metabolism